Nitrogen metabolism in an organism or community that the file does not name
Subsystem of SRR9206015.asm1 (Gibbons-Lab/2021_microbiome_course_data), a genome-scale metabolic model of an organism or community that the file does not name. It holds 12 reactions and 11 genes.
The model file names no subsystems; reactions are grouped by the subsystem or pathway that their identifiers have in BiGG, VMH, KEGG or MetaCyc, so a group may be only a fragment of its pathway.

reaction | equation | compartment | EC | gene rule | PMID
Agmatine deaminase | Agmatine + H2O => N-Carbamoylputrescine + Ammonium | cytosol | 3.5.3.12 | k141_1593_10 | -
N-carbamoylputrescine amidohydrolase | N-Carbamoylputrescine + 2 H2O + H+ => Bicarbonate + Ammonium + Putrescine | cytosol | - | k141_1593_11 | -
Allantoinase | Allantoin + H2O => Allantoate + H+ | cytosol | 3.5.2.5 | k141_1076_4 or k141_3574_180 | -
Glycine cleavage system, cytosol | CO2 + 5,10-Methylenetetrahydrofolate + NADH + Ammonium => Glycine + NAD+ + 5,6,7,8-Tetrahydrofolate | cytosol | 1.4.4.2, 1.8.1.4, 2.1.2.10 | k141_369_44 | -
NADH:flavorubredoxin oxidoreductase | H+ + NADH + 2 Nitric oxide => H2O + Nitrous oxide + NAD+ | cytosol | 1.7.1.14 | k141_3221_51 | -
Nitrous oxide reductase (nadh) | H+ + Nitrous oxide + NADH => H2O + Nitrogen + NAD+ | cytosol | 1.7.99.6 | k141_1485_6 | -
Nitrite Reductase (NADPH) | 5 H+ + 3 NADPH + Nitrite => 2 H2O + 3 NADP+ + Ammonium | cytosol | 1.7.1.4 | k141_1007_7 | -
Nitrite Reductase (Ubiquinole-8, periplasm) | 2 H+ [periplasm] + Nitrite [periplasm] + 3 Ubiquinol-8 [cytosol] => 2 H2O [periplasm] + Ammonium [periplasm] + 3 Ubiquinone-8 [cytosol] | several | - | k141_3157_6 | -
Nitrite Reductase (Menaquinole-8, periplasm) | 2 H+ [periplasm] + 3 Menaquinol 8 [cytosol] + Nitrite [periplasm] => 2 H2O [periplasm] + 3 Menaquinone 8 [cytosol] + Ammonium [periplasm] | several | - | k141_3157_6 | -
Ureidoglycolate hydrolase | H2O + 2 H+ + (-)-Ureidoglycolate => CO2 + Glyoxylate + 2 Ammonium | cytosol | 3.5.1.116, 3.5.3.19 | - | -
Glutamate dehydrogenase (NAD) | L-Glutamate + H2O + NAD+ <=> 2-Oxoglutarate + 2 H+ + NADH + Ammonia | cytosol | 1.4.1.2, 1.4.1.3, 1.4.1.4 | k141_2913_97 | -
L-glutamate ferredoxin oxidoreductase | 2-Oxoglutarate + 2 Reduced ferredoxin + L-Glutamine + 2 H+ => 2 Oxidized ferredoxin + 2 L-Glutamate | cytosol | 1.4.7.1 | k141_3088_24 | -

Genes: k141_1593_10, k141_1076_4, k141_3574_180, k141_1593_11, k141_2913_97, k141_3088_24, k141_369_44, k141_1485_6, k141_3221_51, k141_1007_7, k141_3157_6